ecModel_batch (SysBioChalmers/EnzymeConstrained_humanModels): Nucleotide metabolism (part 1 of 2)
Organism: Homo sapiens
424 reactions and 132 genes.

reaction | equation | compartment | EC | gene rule | PMID
(No1) | ATP [mitochondria] + H2O [mitochondria] + 6.6934e-07 prot_Q9BY32 [extracellular] → AMP [mitochondria] + H+ [mitochondria] + PPi [mitochondria] | several | - | ITPA | -
(No1) | ADP + H2O + 3.5935e-06 prot_P49961 → AMP + H+ + Pi | extracellular | - | ENTPD1 | -
(No1) | ATP [cytosol] + thymidine [cytosol] + 9.8503e-07 prot_P04183 [extracellular] → ADP [cytosol] + dTMP [cytosol] + H+ [cytosol] | several | - | TK1 | -
(No1) | H2O + UTP + 2.6864e-06 prot_P49961 → H+ + Pi + UDP | extracellular | - | ENTPD1 | -
(arm) | adenosine + ATP → pmet_HMR_4083 | mitochondria | - | ADK or DCK | -
(No1) | 0.00055556 prot_P55263 [extracellular] + pmet_HMR_4083 [mitochondria] → ADP [mitochondria] + AMP [mitochondria] + H+ [mitochondria] | several | - | ADK | -
(No2) | 0.00069444 prot_P27707 [extracellular] + pmet_HMR_4083 [mitochondria] → ADP [mitochondria] + AMP [mitochondria] + H+ [mitochondria] | several | - | DCK | -
(arm) | GTP + H2O → pmet_HMR_4136 | extracellular | - | DNM2 or DNM1L or EEF1A2 or DNM1 or ENTPD1 or EFL1 or EEF1A1 or GFM2 or EEF2 or GFM1 or CANT1 or TUFM or ENTPD5 or ENTPD4 or ENTPD6 | -
(No1) | pmet_HMR_4136 + 0.00015873 prot_P50570 → GDP + H+ + Pi | extracellular | - | DNM2 | -
(No2) | pmet_HMR_4136 + 0.00015873 prot_O00429 → GDP + H+ + Pi | extracellular | - | DNM1L | -
(No3) | pmet_HMR_4136 + 0.00015873 prot_Q05639 → GDP + H+ + Pi | extracellular | - | EEF1A2 | -
(No4) | pmet_HMR_4136 + 0.00015873 prot_Q05193 → GDP + H+ + Pi | extracellular | - | DNM1 | -
(No5) | 3.4336e-06 prot_P49961 + pmet_HMR_4136 → GDP + H+ + Pi | extracellular | - | ENTPD1 | -
(No6) | pmet_HMR_4136 + 0.00015873 prot_Q7Z2Z2 → GDP + H+ + Pi | extracellular | - | EFL1 | -
(No7) | pmet_HMR_4136 + 0.00015873 prot_P68104 → GDP + H+ + Pi | extracellular | - | EEF1A1 | -
(No8) | pmet_HMR_4136 + 0.00015873 prot_Q969S9 → GDP + H+ + Pi | extracellular | - | GFM2 | -
(No9) | pmet_HMR_4136 + 0.00015873 prot_P13639 → GDP + H+ + Pi | extracellular | - | EEF2 | -
(No10) | pmet_HMR_4136 + 0.00015873 prot_Q96RP9 → GDP + H+ + Pi | extracellular | - | GFM1 | -
(No11) | 1.1671e-06 prot_Q8WVQ1 + pmet_HMR_4136 → GDP + H+ + Pi | extracellular | - | CANT1 | -
(No12) | pmet_HMR_4136 + 0.00015873 prot_P49411 → GDP + H+ + Pi | extracellular | - | TUFM | -
(No13) | 7.2527e-08 prot_O75356 + pmet_HMR_4136 → GDP + H+ + Pi | extracellular | - | ENTPD5 | -
(No14) | 1.1671e-06 prot_Q9Y227 + pmet_HMR_4136 → GDP + H+ + Pi | extracellular | - | ENTPD4 | -
(No15) | 1.1671e-06 prot_O75354 + pmet_HMR_4136 → GDP + H+ + Pi | extracellular | - | ENTPD6 | -
(arm) | ATP + cytidine → pmet_HMR_4180 | cytosol | - | UCK1 or UCK2 or UCKL1 | -
(No1) | 8.6806e-05 prot_Q9HA47 [extracellular] + pmet_HMR_4180 [cytosol] → ADP [cytosol] + CMP [cytosol] + H+ [cytosol] | several | - | UCK1 | -
(No2) | 8.6806e-05 prot_Q9BZX2 [extracellular] + pmet_HMR_4180 [cytosol] → ADP [cytosol] + CMP [cytosol] + H+ [cytosol] | several | - | UCK2 | -
(No3) | 8.6806e-05 prot_Q9NWZ5 [extracellular] + pmet_HMR_4180 [cytosol] → ADP [cytosol] + CMP [cytosol] + H+ [cytosol] | several | - | UCKL1 | -
(arm) | ATP + H+ + sulfate → pmet_HMR_4185 | cytosol | - | PAPSS1 or PAPSS2 | -
(No1) | pmet_HMR_4185 [cytosol] + 6.3131e-05 prot_O43252 [extracellular] → adenylyl sulfate [cytosol] + PPi [cytosol] | several | - | PAPSS1 | -
(arm) | adenylyl sulfate + ATP → pmet_HMR_4186 | cytosol | - | PAPSS1 or PAPSS2 | -
(No1) | 6.3131e-05 prot_O43252 [extracellular] + pmet_HMR_4186 [cytosol] → ADP [cytosol] + H+ [cytosol] + PAPS [cytosol] | several | - | PAPSS1 | -
(No2) | 6.3131e-05 prot_O95340 [extracellular] + pmet_HMR_4186 [cytosol] → ADP [cytosol] + H+ [cytosol] + PAPS [cytosol] | several | - | PAPSS2 | -
(No2) | pmet_HMR_4185 [cytosol] + 6.3131e-05 prot_O95340 [extracellular] → adenylyl sulfate [cytosol] + PPi [cytosol] | several | - | PAPSS2 | -
(arm) | H2O + IDP → pmet_HMR_4342 | extracellular | - | ENTPD1 or CANT1 or ENTPD5 or ENTPD4 or ENTPD6 | -
(No1) | 3.4766e-06 prot_P49961 + pmet_HMR_4342 → H+ + IMP + Pi | extracellular | - | ENTPD1 | -
(No2) | 1.1671e-06 prot_Q8WVQ1 + pmet_HMR_4342 → H+ + IMP + Pi | extracellular | - | CANT1 | -
(No3) | 7.2527e-08 prot_O75356 + pmet_HMR_4342 → H+ + IMP + Pi | extracellular | - | ENTPD5 | -
(No4) | 1.1671e-06 prot_Q9Y227 + pmet_HMR_4342 → H+ + IMP + Pi | extracellular | - | ENTPD4 | -
(No5) | 1.1671e-06 prot_O75354 + pmet_HMR_4342 → H+ + IMP + Pi | extracellular | - | ENTPD6 | -
(No1) | ATP [mitochondria] + thymidine [mitochondria] + 9.8503e-07 prot_O00142 [extracellular] → ADP [mitochondria] + dTMP [mitochondria] + H+ [mitochondria] | several | - | TK2 | -
(No1) | ATP [mitochondria] + deoxyguanosine [mitochondria] + 9.2593e-05 prot_Q16854 [extracellular] → ADP [mitochondria] + dGMP [mitochondria] + H+ [mitochondria] | several | - | DGUOK | -
(No1) | ATP [cytosol] + deoxyadenosine [cytosol] + 1.5432e-06 prot_P00813 [extracellular] → ADP [cytosol] + dAMP [cytosol] + H+ [cytosol] | several | - | ADA | -
(reversible) (No1) | dAMP [cytosol] + dATP [cytosol] + 3.1584e-07 prot_Q9Y6K8 [extracellular] → 2 dADP [cytosol] | several | - | AK5 | -
(No1) | 2 dADP [cytosol] + 3.1584e-07 prot_Q9Y6K8 [extracellular] → dAMP [cytosol] + dATP [cytosol] | several | - | AK5 | -
(arm) | 0.3 dATP + 0.2 dCTP + 0.2 dGTP + 0.3 dTTP → pmet_HMR_7160 | cytosol | - | (POLE4 and POLE3) or (POLD1 and POLD3 and POLD2 and POLD4) or (POLA2 and POLA1) or (POLA2 and POLD1 and POLD3 and POLE2 and POLA1 and POLD2 and POLE4 and POLE3 and POLD4 and POLE) or REV3L or POLQ or POLB or POLI or RFC5 or TENT4A or POLK or POLM or MYBBP1A or POLG or POLL or POLH or POLG2 | -
(No1) | pmet_HMR_7160 [cytosol] + 0.0067751 prot_Q9NR33 [extracellular] + 0.0067751 prot_Q9NRF9 [extracellular] → DNA [cytosol] + PPi [cytosol] | several | - | POLE4 and POLE3 | -
(arm) | DNA + H2O → pmet_HMR_7163 | cytosol | - | (RAD1 and RAD9A) or ENSG00000164053 or TREX1 | -
(No1) | pmet_HMR_7163 [cytosol] + 0.0010643 prot_O60671 [extracellular] + 0.0010643 prot_Q99638 [extracellular] → 0.3 dAMP [cytosol] + 0.2 dCMP [cytosol] + 0.2 dGMP [cytosol] + 0.3 dTMP [cytosol] + H+ [cytosol] | several | - | RAD1 and RAD9A | -
(No1) | dCMP [cytosol] + H2O [cytosol] + 2.8935e-07 prot_P32321 [extracellular] → dUMP [cytosol] + NH3 [cytosol] | several | - | DCTD | -
(reversible) (No1) | ATP [cytosol] + dUMP [cytosol] + 5.787e-05 prot_P23919 [extracellular] → ADP [cytosol] + dUDP [cytosol] | several | - | DTYMK | -
(No1) | dUDP [cytosol] + H2O [cytosol] + 4.2735e-06 prot_P33316 [extracellular] → dUMP [cytosol] + H+ [cytosol] + Pi [cytosol] | several | - | DUT | -
(No1) | ADP [cytosol] + dUDP [cytosol] + 5.787e-05 prot_P23919 [extracellular] → ATP [cytosol] + dUMP [cytosol] | several | - | DTYMK | -
(reversible) (No1) | dCMP [cytosol] + dGTP [cytosol] + 3.8052e-06 prot_P30085 [extracellular] → dCDP [cytosol] + dGDP [cytosol] | several | - | CMPK1 | -
(No1) | dCDP [cytosol] + H2O [cytosol] + 2.9869e-05 prot_Q9H773 [extracellular] → dCMP [cytosol] + H+ [cytosol] + Pi [cytosol] | several | - | DCTPP1 | -
(reversible) (No1) | dCMP [cytosol] + dCTP [cytosol] + 3.8052e-06 prot_P30085 [extracellular] → 2 dCDP [cytosol] | several | - | CMPK1 | -
(No1) | dCDP [cytosol] + UDP [cytosol] + 1.4775e-06 prot_P30085 [extracellular] → dCTP [cytosol] + UMP [cytosol] | several | - | CMPK1 | -
(reversible) (No1) | dCTP [cytosol] + UMP [cytosol] + 1.4775e-06 prot_P30085 [extracellular] → dCDP [cytosol] + UDP [cytosol] | several | - | CMPK1 | -
(No1) | dCDP [cytosol] + dGDP [cytosol] + 1.4775e-06 prot_P30085 [extracellular] → dCMP [cytosol] + dGTP [cytosol] | several | - | CMPK1 | -
(reversible) (No1) | dATP [cytosol] + dCMP [cytosol] + 3.8052e-06 prot_P30085 [extracellular] → dADP [cytosol] + dCDP [cytosol] | several | - | CMPK1 | -
(No1) | dADP [cytosol] + UDP [cytosol] + 1.4775e-06 prot_P30085 [extracellular] → dATP [cytosol] + UMP [cytosol] | several | - | CMPK1 | -
(reversible) (No1) | dATP [cytosol] + UMP [cytosol] + 1.4775e-06 prot_P30085 [extracellular] → dADP [cytosol] + UDP [cytosol] | several | - | CMPK1 | -
(No1) | dADP [cytosol] + dCDP [cytosol] + 1.4775e-06 prot_P30085 [extracellular] → dATP [cytosol] + dCMP [cytosol] | several | - | CMPK1 | -
(reversible) (No1) | CMP [cytosol] + dATP [cytosol] + 2.1368e-06 prot_P30085 [extracellular] → CDP [cytosol] + dADP [cytosol] | several | - | CMPK1 | -
(No1) | CDP [cytosol] + GDP [cytosol] + 7.3099e-06 prot_P30085 [extracellular] → CMP [cytosol] + GTP [cytosol] | several | - | CMPK1 | -
(No1) | ADP [cytosol] + CDP [cytosol] + 1.4775e-06 prot_P30085 [extracellular] → ATP [cytosol] + CMP [cytosol] | several | - | CMPK1 | -
(arm) | 0.18 ADP + 0.3 CDP + 0.34 GDP + 0.18 UDP → pmet_HMR_7162 | cytosol | - | (POLR3G or POLR3GL) and (PAPOLA or PAPOLG or TENT2) and (TUT7 or TUT4 or TUT1) and POLR2J and POLR3B and POLR2B and POLR3E and POLR1H and POLR1A and POLR2E and POLRMT and POLR2F and POLR3H and POLR2C and POLR2I and MTPAP and POLR1B and POLR3F and POLR1E and POLR2D and POLR2K and POLR3A and POLR3K and POLR2H and POLR2G and POLR3D and POLR1C and POLR2L and ENSG00000181222 and POLR3C and ENSG00000186184 | -
(No1) | 0.0015432 prot_O15318 [extracellular] + pmet_HMR_7162 [cytosol] → Pi [cytosol] + RNA [cytosol] | several | - | POLR3G | -
(arm) | H2O + RNA → pmet_HMR_7164 | cytosol | - | (RAD1 and RAD9A) or ENSG00000164053 or TREX1 | -
(No1) | 0.0010643 prot_O60671 [extracellular] + 0.0010643 prot_Q99638 [extracellular] + pmet_HMR_7164 [cytosol] → 0.18 AMP [cytosol] + 0.3 CMP [cytosol] + 0.34 GMP [cytosol] + H+ [cytosol] + 0.18 UMP [cytosol] | several | - | RAD1 and RAD9A | -
(reversible) (No1) | CTP [cytosol] + UMP [cytosol] + 1.4775e-06 prot_P30085 [extracellular] → CDP [cytosol] + UDP [cytosol] | several | - | CMPK1 | -
(No1) | CDP [cytosol] + UDP [cytosol] + 1.4775e-06 prot_P30085 [extracellular] → CTP [cytosol] + UMP [cytosol] | several | - | CMPK1 | -
(arm) | 0.18 ATP + 0.3 CTP + 0.34 GTP + 0.18 UTP → pmet_HMR_7161 | cytosol | - | (POLR3G or POLR3GL) and (PAPOLA or PAPOLG or TENT2) and (TUT7 or TUT4 or TUT1) and POLR2J and POLR3B and POLR2B and POLR3E and POLR1H and POLR1A and POLR2E and POLRMT and POLR2F and POLR3H and POLR2C and POLR2I and MTPAP and POLR1B and POLR3F and POLR1E and POLR2D and POLR2K and POLR3A and POLR3K and POLR2H and POLR2G and POLR3D and POLR1C and POLR2L and ENSG00000181222 and POLR3C and ENSG00000186184 | -
(No1) | pmet_HMR_7161 [cytosol] + 9.2764e-07 prot_O15318 [extracellular] → PPi [cytosol] + RNA [cytosol] | several | - | POLR3G | -
(No2) | pmet_HMR_7161 [cytosol] + 0.00051546 prot_P51003 [extracellular] + 0.00051546 prot_Q9BT43 [extracellular] → PPi [cytosol] + RNA [cytosol] | several | - | POLR3GL and PAPOLA | -
(No3) | pmet_HMR_7161 [cytosol] + 0.00051546 prot_Q9BWT3 [extracellular] → PPi [cytosol] + RNA [cytosol] | several | - | PAPOLG | -
(No4) | pmet_HMR_7161 [cytosol] + 0.00051546 prot_Q5VYS8 [extracellular] + 0.00051546 prot_Q6PIY7 [extracellular] → PPi [cytosol] + RNA [cytosol] | several | - | TENT2 and TUT7 | -
(No5) | pmet_HMR_7161 [cytosol] + 0.091174 prot_Q5TAX3 [extracellular] → PPi [cytosol] + RNA [cytosol] | several | - | TUT4 | -
(No6) | 9.2764e-07 prot_Q9Y535 [extracellular] + pmet_HMR_7161 [cytosol] + 9.2764e-07 prot_O00411 [extracellular] + 9.2764e-07 prot_O14802 [extracellular] + 9.2764e-07 prot_O15160 [extracellular] + 9.2764e-07 prot_O15514 [extracellular] + 9.2764e-07 prot_O95602 [extracellular] + 9.2764e-07 prot_P05423 [extracellular] + 9.2764e-07 prot_P19387 [extracellular] + 9.2764e-07 prot_P19388 [extracellular] + 9.2764e-07 prot_P24928 [extracellular] + 9.2764e-07 prot_P30876 [extracellular] + 9.2764e-07 prot_P36954 [extracellular] + 9.2764e-07 prot_P52434 [extracellular] + 9.2764e-07 prot_P52435 [extracellular] + 9.2764e-07 prot_P53803 [extracellular] + 9.2764e-07 prot_P61218 [extracellular] + 9.2764e-07 prot_P62487 [extracellular] + 9.2764e-07 prot_P62875 [extracellular] + 9.2764e-07 prot_Q9BUI4 [extracellular] + 9.2764e-07 prot_Q9GZS1 [extracellular] + 9.2764e-07 prot_Q9H1D9 [extracellular] + 9.2764e-07 prot_Q9H6E5 [extracellular] + 9.2764e-07 prot_Q9H9Y6 [extracellular] + 9.2764e-07 prot_Q9NVU0 [extracellular] + 9.2764e-07 prot_Q9NVV4 [extracellular] + 9.2764e-07 prot_Q9NW08 [extracellular] + 9.2764e-07 prot_Q9P1U0 [extracellular] + 9.2764e-07 prot_Q9Y2Y1 [extracellular] → PPi [cytosol] + RNA [cytosol] | several | - | TUT1 and POLR2J and POLR3B and POLR2B and POLR3E and POLR1H and POLR1A and POLR2E and POLRMT and POLR2F and POLR3H and POLR2C and POLR2I and MTPAP and POLR1B and POLR3F and POLR1E and POLR2D and POLR2K and POLR3A and POLR3K and POLR2H and POLR2G and POLR3D and POLR1C and POLR2L and ENSG00000181222 and POLR3C | -
(reversible) (No1) | CTP [cytosol] + dCMP [cytosol] + 3.8052e-06 prot_P30085 [extracellular] → CDP [cytosol] + dCDP [cytosol] | several | - | CMPK1 | -
(No1) | CDP [cytosol] + dGDP [cytosol] + 1.4775e-06 prot_P30085 [extracellular] → CMP [cytosol] + dGTP [cytosol] | several | - | CMPK1 | -
(reversible) (No1) | dGTP [cytosol] + UMP [cytosol] + 1.4775e-06 prot_P30085 [extracellular] → dGDP [cytosol] + UDP [cytosol] | several | - | CMPK1 | -
(No1) | dGDP [cytosol] + UDP [cytosol] + 1.4775e-06 prot_P30085 [extracellular] → dGTP [cytosol] + UMP [cytosol] | several | - | CMPK1 | -
(reversible) (No1) | CMP [cytosol] + dGTP [cytosol] + 2.1368e-06 prot_P30085 [extracellular] → CDP [cytosol] + dGDP [cytosol] | several | - | CMPK1 | -
(No1) | CDP [cytosol] + dCDP [cytosol] + 1.4775e-06 prot_P30085 [extracellular] → CTP [cytosol] + dCMP [cytosol] | several | - | CMPK1 | -
(reversible) (No1) | CMP [cytosol] + CTP [cytosol] + 2.1368e-06 prot_P30085 [extracellular] → 2 CDP [cytosol] | several | - | CMPK1 | -
(No1) | 2 CDP [cytosol] + 1.4775e-06 prot_P30085 [extracellular] → CMP [cytosol] + CTP [cytosol] | several | - | CMPK1 | -
(No1) | CDP [cytosol] + UDP [cytosol] + 1.4775e-06 prot_P30085 [extracellular] → CMP [cytosol] + UTP [cytosol] | several | - | CMPK1 | -
(reversible) (No1) | UMP [cytosol] + UTP [cytosol] + 1.4775e-06 prot_P30085 [extracellular] → 2 UDP [cytosol] | several | - | CMPK1 | -
(reversible) (No1) | dCMP [cytosol] + UTP [cytosol] + 3.8052e-06 prot_P30085 [extracellular] → dCDP [cytosol] + UDP [cytosol] | several | - | CMPK1 | -
(No1) | 2 dCDP [cytosol] + 1.4775e-06 prot_P30085 [extracellular] → dCMP [cytosol] + dCTP [cytosol] | several | - | CMPK1 | -
(reversible) (No1) | dCMP [cytosol] + GTP [cytosol] + 5.623e-06 prot_Q9Y6K8 [extracellular] → dCDP [cytosol] + GDP [cytosol] | several | - | AK5 | -
(No1) | dCDP [cytosol] + UDP [cytosol] + 1.4775e-06 prot_P30085 [extracellular] → dCMP [cytosol] + UTP [cytosol] | several | - | CMPK1 | -
(reversible) (No1) | CMP [cytosol] + UTP [cytosol] + 2.1368e-06 prot_P30085 [extracellular] → CDP [cytosol] + UDP [cytosol] | several | - | CMPK1 | -
(No1) | CDP [cytosol] + dADP [cytosol] + 1.4775e-06 prot_P30085 [extracellular] → CMP [cytosol] + dATP [cytosol] | several | - | CMPK1 | -
(No1) | CDP [cytosol] + dCDP [cytosol] + 1.4775e-06 prot_P30085 [extracellular] → CMP [cytosol] + dCTP [cytosol] | several | - | CMPK1 | -
(reversible) (No1) | CMP [cytosol] + dCTP [cytosol] + 2.1368e-06 prot_P30085 [extracellular] → CDP [cytosol] + dCDP [cytosol] | several | - | CMPK1 | -
(No1) | dCDP [cytosol] + GDP [cytosol] + 7.3099e-06 prot_Q9Y6K8 [extracellular] → dCMP [cytosol] + GTP [cytosol] | several | - | AK5 | -
(reversible) (No1) | GTP [cytosol] + UMP [cytosol] + 1.4775e-06 prot_P30085 [extracellular] → GDP [cytosol] + UDP [cytosol] | several | - | CMPK1 | -
(No2) | 0.0010643 prot_Q8WXE1 [extracellular] + pmet_HMR_7164 [cytosol] → 0.18 AMP [cytosol] + 0.3 CMP [cytosol] + 0.34 GMP [cytosol] + H+ [cytosol] + 0.18 UMP [cytosol] | several | - | ENSG00000164053 | -
(No3) | 0.0010643 prot_Q9NSU2 [extracellular] + pmet_HMR_7164 [cytosol] → 0.18 AMP [cytosol] + 0.3 CMP [cytosol] + 0.34 GMP [cytosol] + H+ [cytosol] + 0.18 UMP [cytosol] | several | - | TREX1 | -
(No2) | 0.0015432 prot_P51003 [extracellular] + 0.0015432 prot_Q9BT43 [extracellular] + pmet_HMR_7162 [cytosol] → Pi [cytosol] + RNA [cytosol] | several | - | POLR3GL and PAPOLA | -
(No3) | 0.0015432 prot_Q9BWT3 [extracellular] + pmet_HMR_7162 [cytosol] → Pi [cytosol] + RNA [cytosol] | several | - | PAPOLG | -
(No4) | 0.0015432 prot_Q5VYS8 [extracellular] + 0.0015432 prot_Q6PIY7 [extracellular] + pmet_HMR_7162 [cytosol] → Pi [cytosol] + RNA [cytosol] | several | - | TENT2 and TUT7 | -
(No5) | 0.30391 prot_Q5TAX3 [extracellular] + pmet_HMR_7162 [cytosol] → Pi [cytosol] + RNA [cytosol] | several | - | TUT4 | -
(No6) | 0.0015432 prot_Q9Y535 [extracellular] + 0.0015432 prot_O00411 [extracellular] + 0.0015432 prot_O14802 [extracellular] + 0.0015432 prot_O15160 [extracellular] + 0.0015432 prot_O15514 [extracellular] + 0.0015432 prot_O95602 [extracellular] + 0.0015432 prot_P05423 [extracellular] + 0.0015432 prot_P19387 [extracellular] + 0.0015432 prot_P19388 [extracellular] + 0.0015432 prot_P24928 [extracellular] + 0.0015432 prot_P30876 [extracellular] + 0.0015432 prot_P36954 [extracellular] + 0.0015432 prot_P52434 [extracellular] + 0.0015432 prot_P52435 [extracellular] + 0.0015432 prot_P53803 [extracellular] + 0.0015432 prot_P61218 [extracellular] + 0.0015432 prot_P62487 [extracellular] + 0.0015432 prot_P62875 [extracellular] + 0.0015432 prot_Q9BUI4 [extracellular] + 0.0015432 prot_Q9GZS1 [extracellular] + 0.0015432 prot_Q9H1D9 [extracellular] + 0.0015432 prot_Q9H6E5 [extracellular] + 0.0015432 prot_Q9H9Y6 [extracellular] + 0.0015432 prot_Q9NVU0 [extracellular] + 0.0015432 prot_Q9NVV4 [extracellular] + 0.0015432 prot_Q9NW08 [extracellular] + 0.0015432 prot_Q9P1U0 [extracellular] + 0.0015432 prot_Q9Y2Y1 [extracellular] + pmet_HMR_7162 [cytosol] → Pi [cytosol] + RNA [cytosol] | several | - | TUT1 and POLR2J and POLR3B and POLR2B and POLR3E and POLR1H and POLR1A and POLR2E and POLRMT and POLR2F and POLR3H and POLR2C and POLR2I and MTPAP and POLR1B and POLR3F and POLR1E and POLR2D and POLR2K and POLR3A and POLR3K and POLR2H and POLR2G and POLR3D and POLR1C and POLR2L and ENSG00000181222 and POLR3C | -
(No2) | pmet_HMR_7163 [cytosol] + 0.0010643 prot_Q8WXE1 [extracellular] → 0.3 dAMP [cytosol] + 0.2 dCMP [cytosol] + 0.2 dGMP [cytosol] + 0.3 dTMP [cytosol] + H+ [cytosol] | several | - | ENSG00000164053 | -
(No3) | pmet_HMR_7163 [cytosol] + 0.0010643 prot_Q9NSU2 [extracellular] → 0.3 dAMP [cytosol] + 0.2 dCMP [cytosol] + 0.2 dGMP [cytosol] + 0.3 dTMP [cytosol] + H+ [cytosol] | several | - | TREX1 | -
(No2) | pmet_HMR_7160 [cytosol] + 0.0067751 prot_P28340 [extracellular] + 0.0067751 prot_P49005 [extracellular] + 0.0067751 prot_Q15054 [extracellular] + 0.0067751 prot_Q9HCU8 [extracellular] → DNA [cytosol] + PPi [cytosol] | several | - | POLD1 and POLD3 and POLD2 and POLD4 | -
(No3) | pmet_HMR_7160 [cytosol] + 0.0067751 prot_P09884 [extracellular] + 0.0067751 prot_Q14181 [extracellular] → DNA [cytosol] + PPi [cytosol] | several | - | POLA2 and POLA1 | -
(No4) | pmet_HMR_7160 [cytosol] + 0.0067751 prot_Q9NR33 [extracellular] + 0.0067751 prot_Q9NRF9 [extracellular] + 0.0067751 prot_P28340 [extracellular] + 0.0067751 prot_P49005 [extracellular] + 0.0067751 prot_Q15054 [extracellular] + 0.0067751 prot_Q9HCU8 [extracellular] + 0.0067751 prot_P09884 [extracellular] + 0.0067751 prot_Q14181 [extracellular] + 0.0067751 prot_P56282 [extracellular] + 0.0067751 prot_Q07864 [extracellular] → DNA [cytosol] + PPi [cytosol] | several | - | POLA2 and POLD1 and POLD3 and POLE2 and POLA1 and POLD2 and POLE4 and POLE3 and POLD4 and POLE | -
(No5) | pmet_HMR_7160 [cytosol] + 0.0067751 prot_O60673 [extracellular] → DNA [cytosol] + PPi [cytosol] | several | - | REV3L | -
(No6) | pmet_HMR_7160 [cytosol] + 0.0067751 prot_O75417 [extracellular] → DNA [cytosol] + PPi [cytosol] | several | - | POLQ | -
(No7) | pmet_HMR_7160 [cytosol] + 0.0067751 prot_P06746 [extracellular] → DNA [cytosol] + PPi [cytosol] | several | - | POLB | -
(No8) | pmet_HMR_7160 [cytosol] + 0.0067751 prot_Q9UNA4 [extracellular] → DNA [cytosol] + PPi [cytosol] | several | - | POLI | -
(No9) | pmet_HMR_7160 [cytosol] + 0.0067751 prot_P40937 [extracellular] → DNA [cytosol] + PPi [cytosol] | several | - | RFC5 | -
(No10) | pmet_HMR_7160 [cytosol] + 0.0015432 prot_Q5XG87 [extracellular] → DNA [cytosol] + PPi [cytosol] | several | - | TENT4A | -
(No11) | pmet_HMR_7160 [cytosol] + 0.0067751 prot_Q9UBT6 [extracellular] → DNA [cytosol] + PPi [cytosol] | several | - | POLK | -
(No12) | pmet_HMR_7160 [cytosol] + 0.0067751 prot_Q9NP87 [extracellular] → DNA [cytosol] + PPi [cytosol] | several | - | POLM | -
(No13) | pmet_HMR_7160 [cytosol] + 0.0067751 prot_Q9BQG0 [extracellular] → DNA [cytosol] + PPi [cytosol] | several | - | MYBBP1A | -
(No14) | pmet_HMR_7160 [cytosol] + 0.0067751 prot_P54098 [extracellular] → DNA [cytosol] + PPi [cytosol] | several | - | POLG | -
(No15) | pmet_HMR_7160 [cytosol] + 0.0067751 prot_Q9UGP5 [extracellular] → DNA [cytosol] + PPi [cytosol] | several | - | POLL | -
(No16) | pmet_HMR_7160 [cytosol] + 0.0067751 prot_Q9Y253 [extracellular] → DNA [cytosol] + PPi [cytosol] | several | - | POLH | -
(No17) | pmet_HMR_7160 [cytosol] + 0.0067751 prot_Q9UHN1 [extracellular] → DNA [cytosol] + PPi [cytosol] | several | - | POLG2 | -
(No1) | 10-formyl-THF [cytosol] + GAR [cytosol] + 3.7037e-05 prot_P22102 [extracellular] → H+ [cytosol] + N-formyl-GAR [cytosol] + THF [cytosol] | several | - | GART | -
(arm) | AMP + H2O → pmet_HMR_7713 | lysosome | - | NT5C2 or NT5C3A or NT5C or NT5E or NT5C3B or NT5M | -
(No1) | 9.6117e-07 prot_P49902 [extracellular] + pmet_HMR_7713 [lysosome] → adenosine [lysosome] + Pi [lysosome] | several | - | NT5C2 | -
(No2) | 9.6117e-07 prot_Q9H0P0 [extracellular] + pmet_HMR_7713 [lysosome] → adenosine [lysosome] + Pi [lysosome] | several | - | NT5C3A | -
(No3) | 5.5556e-06 prot_Q8TCD5 [extracellular] + pmet_HMR_7713 [lysosome] → adenosine [lysosome] + Pi [lysosome] | several | - | NT5C | -
(No4) | 9.6117e-07 prot_P21589 [extracellular] + pmet_HMR_7713 [lysosome] → adenosine [lysosome] + Pi [lysosome] | several | - | NT5E | -
(No5) | 9.6117e-07 prot_Q969T7 [extracellular] + pmet_HMR_7713 [lysosome] → adenosine [lysosome] + Pi [lysosome] | several | - | NT5C3B | -
(No6) | 5.5556e-06 prot_Q9NPB1 [extracellular] + pmet_HMR_7713 [lysosome] → adenosine [lysosome] + Pi [lysosome] | several | - | NT5M | -
(arm) | H2O + UMP → pmet_HMR_7716 | lysosome | - | NT5C2 or NT5C3A or NT5C or NT5E or NT5C3B or NT5M | -
(No1) | 9.6117e-07 prot_P49902 [extracellular] + pmet_HMR_7716 [lysosome] → Pi [lysosome] + uridine [lysosome] | several | - | NT5C2 | -
(No2) | 9.6117e-07 prot_Q9H0P0 [extracellular] + pmet_HMR_7716 [lysosome] → Pi [lysosome] + uridine [lysosome] | several | - | NT5C3A | -
(No3) | 2.8607e-07 prot_Q8TCD5 [extracellular] + pmet_HMR_7716 [lysosome] → Pi [lysosome] + uridine [lysosome] | several | - | NT5C | -
(No4) | 9.6117e-07 prot_P21589 [extracellular] + pmet_HMR_7716 [lysosome] → Pi [lysosome] + uridine [lysosome] | several | - | NT5E | -
(No5) | 9.6117e-07 prot_Q969T7 [extracellular] + pmet_HMR_7716 [lysosome] → Pi [lysosome] + uridine [lysosome] | several | - | NT5C3B | -
(No6) | 2.8607e-07 prot_Q9NPB1 [extracellular] + pmet_HMR_7716 [lysosome] → Pi [lysosome] + uridine [lysosome] | several | - | NT5M | -
(arm) | CMP + H2O → pmet_HMR_7721 | lysosome | - | NT5C2 or NT5C3A or NT5C or NT5E or NT5C3B or NT5M | -
(No1) | 9.6117e-07 prot_P49902 [extracellular] + pmet_HMR_7721 [lysosome] → cytidine [lysosome] + Pi [lysosome] | several | - | NT5C2 | -
(No2) | 9.6117e-07 prot_Q9H0P0 [extracellular] + pmet_HMR_7721 [lysosome] → cytidine [lysosome] + Pi [lysosome] | several | - | NT5C3A | -
(No3) | 2.8607e-07 prot_Q8TCD5 [extracellular] + pmet_HMR_7721 [lysosome] → cytidine [lysosome] + Pi [lysosome] | several | - | NT5C | -
(No4) | 9.6117e-07 prot_P21589 [extracellular] + pmet_HMR_7721 [lysosome] → cytidine [lysosome] + Pi [lysosome] | several | - | NT5E | -
(No5) | 9.6117e-07 prot_Q969T7 [extracellular] + pmet_HMR_7721 [lysosome] → cytidine [lysosome] + Pi [lysosome] | several | - | NT5C3B | -
(No6) | 2.8607e-07 prot_Q9NPB1 [extracellular] + pmet_HMR_7721 [lysosome] → cytidine [lysosome] + Pi [lysosome] | several | - | NT5M | -
(arm) | dTMP + H2O → pmet_HMR_7725 | lysosome | - | NT5C2 or NT5C3A or NT5C or NT5E or NT5C3B or NT5M | -
(No1) | 9.6117e-07 prot_P49902 [extracellular] + pmet_HMR_7725 [lysosome] → Pi [lysosome] + thymidine [lysosome] | several | - | NT5C2 | -
(No2) | 9.6117e-07 prot_Q9H0P0 [extracellular] + pmet_HMR_7725 [lysosome] → Pi [lysosome] + thymidine [lysosome] | several | - | NT5C3A | -
(No3) | 4.5687e-05 prot_Q8TCD5 [extracellular] + pmet_HMR_7725 [lysosome] → Pi [lysosome] + thymidine [lysosome] | several | - | NT5C | -
(No4) | 9.6117e-07 prot_P21589 [extracellular] + pmet_HMR_7725 [lysosome] → Pi [lysosome] + thymidine [lysosome] | several | - | NT5E | -
(No5) | 9.6117e-07 prot_Q969T7 [extracellular] + pmet_HMR_7725 [lysosome] → Pi [lysosome] + thymidine [lysosome] | several | - | NT5C3B | -
(No6) | 4.5687e-05 prot_Q9NPB1 [extracellular] + pmet_HMR_7725 [lysosome] → Pi [lysosome] + thymidine [lysosome] | several | - | NT5M | -
(arm) | GMP + H2O → pmet_HMR_7728 | lysosome | - | NT5C2 or NT5C3A or NT5C or NT5E or NT5C3B or NT5M | -
(No1) | 9.6117e-07 prot_P49902 [extracellular] + pmet_HMR_7728 [lysosome] → guanosine [lysosome] + Pi [lysosome] | several | - | NT5C2 | -
(No2) | 9.6117e-07 prot_Q9H0P0 [extracellular] + pmet_HMR_7728 [lysosome] → guanosine [lysosome] + Pi [lysosome] | several | - | NT5C3A | -
(No3) | 2.8607e-07 prot_Q8TCD5 [extracellular] + pmet_HMR_7728 [lysosome] → guanosine [lysosome] + Pi [lysosome] | several | - | NT5C | -
(No4) | 9.6117e-07 prot_P21589 [extracellular] + pmet_HMR_7728 [lysosome] → guanosine [lysosome] + Pi [lysosome] | several | - | NT5E | -
(No5) | 9.6117e-07 prot_Q969T7 [extracellular] + pmet_HMR_7728 [lysosome] → guanosine [lysosome] + Pi [lysosome] | several | - | NT5C3B | -
(No6) | 2.8607e-07 prot_Q9NPB1 [extracellular] + pmet_HMR_7728 [lysosome] → guanosine [lysosome] + Pi [lysosome] | several | - | NT5M | -
(No1) | ADP [cytosol] + GDP [cytosol] + 3.5476e-07 prot_Q9Y6K8 [extracellular] → AMP [cytosol] + GTP [cytosol] | several | - | AK5 | -
(No1) | ADP [mitochondria] + GDP [mitochondria] + 2.3742e-06 prot_Q9UIJ7 [extracellular] → AMP [mitochondria] + GTP [mitochondria] | several | - | AK3 | -
(No1) | 2 UDP [cytosol] + 1.4775e-06 prot_P30085 [extracellular] → UMP [cytosol] + UTP [cytosol] | several | - | CMPK1 | -
(No1) | 2 UDP [nucleus] + 1.4775e-06 prot_P30085 [extracellular] → UMP [nucleus] + UTP [nucleus] | several | - | CMPK1 | -
(reversible) (No1) | CTP [nucleus] + UMP [nucleus] + 1.4775e-06 prot_P30085 [extracellular] → CDP [nucleus] + UDP [nucleus] | several | - | CMPK1 | -
(No1) | CDP [nucleus] + UDP [nucleus] + 1.4775e-06 prot_P30085 [extracellular] → CTP [nucleus] + UMP [nucleus] | several | - | CMPK1 | -
(arm) | ADP + CTP → pmet_HMR_7885 | nucleus | - | NME1-NME2 or NME1 or NME2 | -
(No1) | 1.213e-06 prot_P15531 [extracellular] + pmet_HMR_7885 [nucleus] → ATP [nucleus] + CDP [nucleus] | several | - | NME1 | -
(No1) | CDP [nucleus] + dGDP [nucleus] + 1.4775e-06 prot_P30085 [extracellular] → CMP [nucleus] + dGTP [nucleus] | several | - | CMPK1 | -
(arm) | ADP + dGTP → pmet_HMR_7888 | nucleus | - | NME1-NME2 or NME1 or NME2 | -
(No1) | 1.9841e-07 prot_P15531 [extracellular] + pmet_HMR_7888 [nucleus] → ATP [nucleus] + dGDP [nucleus] | several | - | NME1 | -
(No1) | dGDP [nucleus] + UDP [nucleus] + 1.4775e-06 prot_P30085 [extracellular] → dGTP [nucleus] + UMP [nucleus] | several | - | CMPK1 | -
(reversible) (No1) | dGTP [nucleus] + UMP [nucleus] + 1.4775e-06 prot_P30085 [extracellular] → dGDP [nucleus] + UDP [nucleus] | several | - | CMPK1 | -
(No1) | dCDP [nucleus] + dGDP [nucleus] + 1.4775e-06 prot_P30085 [extracellular] → dCMP [nucleus] + dGTP [nucleus] | several | - | CMPK1 | -
(No1) | ADP [nucleus] + dCMP [nucleus] + H+ [nucleus] + 8.5208e-05 prot_P27707 [extracellular] → ATP [nucleus] + deoxycytidine [nucleus] | several | - | DCK | -
(reversible) (No1) | ATP [nucleus] + deoxycytidine [nucleus] + 0.00069444 prot_P27707 [extracellular] → ADP [nucleus] + dCMP [nucleus] + H+ [nucleus] | several | - | DCK | -
(No1) | dCMP [nucleus] + H+ [nucleus] + UDP [nucleus] + 8.5208e-05 prot_P27707 [extracellular] → deoxycytidine [nucleus] + UTP [nucleus] | several | - | DCK | -
(reversible) (No1) | deoxycytidine [nucleus] + UTP [nucleus] + 0.0015518 prot_P27707 [extracellular] → dCMP [nucleus] + H+ [nucleus] + UDP [nucleus] | several | - | DCK | -
(reversible) (No1) | dCMP [nucleus] + dGTP [nucleus] + 3.8052e-06 prot_P30085 [extracellular] → dCDP [nucleus] + dGDP [nucleus] | several | - | CMPK1 | -
(No1) | dCDP [nucleus] + UDP [nucleus] + 1.4775e-06 prot_P30085 [extracellular] → dCTP [nucleus] + UMP [nucleus] | several | - | CMPK1 | -
(arm) | ADP + dCTP → pmet_HMR_7891 | nucleus | - | NME1-NME2 or NME1 or NME2 | -
(No1) | 1.9841e-07 prot_P15531 [extracellular] + pmet_HMR_7891 [nucleus] → ATP [nucleus] + dCDP [nucleus] | several | - | NME1 | -
(No1) | 2 dCDP [nucleus] + 1.4775e-06 prot_P30085 [extracellular] → dCMP [nucleus] + dCTP [nucleus] | several | - | CMPK1 | -
(reversible) (No1) | dCMP [nucleus] + dCTP [nucleus] + 3.8052e-06 prot_P30085 [extracellular] → 2 dCDP [nucleus] | several | - | CMPK1 | -
(No1) | dADP [nucleus] + dCDP [nucleus] + 1.4775e-06 prot_P30085 [extracellular] → dATP [nucleus] + dCMP [nucleus] | several | - | CMPK1 | -
(arm) | ADP + dATP → pmet_HMR_7892 | nucleus | - | NME1-NME2 or NME1 or NME2 | -
(No1) | 1.9841e-07 prot_P15531 [extracellular] + pmet_HMR_7892 [nucleus] → ATP [nucleus] + dADP [nucleus] | several | - | NME1 | -
(No1) | dADP [nucleus] + UDP [nucleus] + 1.4775e-06 prot_P30085 [extracellular] → dATP [nucleus] + UMP [nucleus] | several | - | CMPK1 | -
(reversible) (No1) | dATP [nucleus] + UMP [nucleus] + 1.4775e-06 prot_P30085 [extracellular] → dADP [nucleus] + UDP [nucleus] | several | - | CMPK1 | -
(No1) | CDP [nucleus] + dADP [nucleus] + 1.4775e-06 prot_P30085 [extracellular] → CMP [nucleus] + dATP [nucleus] | several | - | CMPK1 | -
(reversible) (No1) | dATP [nucleus] + dCMP [nucleus] + 3.8052e-06 prot_P30085 [extracellular] → dADP [nucleus] + dCDP [nucleus] | several | - | CMPK1 | -
(reversible) (arm) | ATP + dADP → pmet_HMR_7892_REV | nucleus | - | NME1-NME2 or NME1 or NME2 | -
(reversible) (No1) | 1.0522e-06 prot_P15531 [extracellular] + pmet_HMR_7892_REV [nucleus] → ADP [nucleus] + dATP [nucleus] | several | - | NME1 | -
(reversible) (No1) | CMP [nucleus] + dATP [nucleus] + 2.1368e-06 prot_P30085 [extracellular] → CDP [nucleus] + dADP [nucleus] | several | - | CMPK1 | -
(No1) | ADP [nucleus] + CDP [nucleus] + 1.4775e-06 prot_P30085 [extracellular] → ATP [nucleus] + CMP [nucleus] | several | - | CMPK1 | -
(No1) | CDP [nucleus] + dCDP [nucleus] + 1.4775e-06 prot_P30085 [extracellular] → CTP [nucleus] + dCMP [nucleus] | several | - | CMPK1 | -
(reversible) (No1) | CTP [nucleus] + dCMP [nucleus] + 3.8052e-06 prot_P30085 [extracellular] → CDP [nucleus] + dCDP [nucleus] | several | - | CMPK1 | -
(No1) | CDP [nucleus] + GDP [nucleus] + 7.3099e-06 prot_P30085 [extracellular] → CMP [nucleus] + GTP [nucleus] | several | - | CMPK1 | -
(No1) | 2 CDP [nucleus] + 1.4775e-06 prot_P30085 [extracellular] → CMP [nucleus] + CTP [nucleus] | several | - | CMPK1 | -
(reversible) (No1) | CMP [nucleus] + CTP [nucleus] + 2.1368e-06 prot_P30085 [extracellular] → 2 CDP [nucleus] | several | - | CMPK1 | -
(No1) | CDP [nucleus] + UDP [nucleus] + 1.4775e-06 prot_P30085 [extracellular] → CMP [nucleus] + UTP [nucleus] | several | - | CMPK1 | -
(arm) | ADP + UTP → pmet_HMR_7884 | nucleus | - | NME1-NME2 or NME1 or NME2 | -